A KEGG organism pathway
Organism: Rhodococcus opacus PD630 (Prokaryotes > Bacteria > Actinomycetota > Rhodococcus) (part 1 of 4)
Projected from a reference pathway through KEGG orthologs, so not all of it need apply to this organism.

Reaction sequence 1:
1. beta-D-Glucose 6-phosphate <=> D-Glucono-1,5-lactone 6-phosphate. beta-D-Glucose 6-phosphate + NADP+ <=> D-Glucono-1,5-lactone 6-phosphate + NADPH + H+ (R02736, EC 1.1.1.363, 1.1.1.49). Catalysed by glucose-6-phosphate 1-dehydrogenase: Pd630_LPD02242, Pd630_LPD03931, Pd630_LPD04597, Pd630_LPD06564. Alternatively: beta-D-Glucose 6-phosphate + NAD+ <=> D-Glucono-1,5-lactone 6-phosphate + NADH + H+ (R10907, EC 1.1.1.363). Catalysed by glucose-6-phosphate 1-dehydrogenase: Pd630_LPD02242, Pd630_LPD03931, Pd630_LPD04597, Pd630_LPD06564.
2. D-Glucono-1,5-lactone 6-phosphate <=> 6-Phospho-D-gluconate. D-Glucono-1,5-lactone 6-phosphate + H2O <=> 6-Phospho-D-gluconate (R02035, EC 3.1.1.31). Catalysed by 6-phosphogluconolactonase: Pd630_LPD03929.
3. 6-Phospho-D-gluconate <=> D-Ribulose 5-phosphate. 6-Phospho-D-gluconate + NADP+ <=> D-Ribulose 5-phosphate + CO2 + NADPH + H+ (R01528, EC 1.1.1.44). Catalysed by 6-phosphogluconate dehydrogenase: Pd630_LPD00003, Pd630_LPD03995, Pd630_LPD04598, Pd630_LPD14022. Alternatively: 6-Phospho-D-gluconate + NAD+ <=> D-Ribulose 5-phosphate + CO2 + NADH + H+ (R10221, EC 1.1.1.343). Catalysed by 6-phosphogluconate dehydrogenase: Pd630_LPD00003, Pd630_LPD03995, Pd630_LPD04598, Pd630_LPD14022.
4. D-Ribulose 5-phosphate <=> D-Xylulose 5-phosphate (R01529, EC 5.1.3.1). Catalysed by ribulose-phosphate 3-epimerase: Pd630_LPD03914.
5. From the product of step 3: D-Ribulose 5-phosphate <=> D-Ribose 5-phosphate. D-Ribose 5-phosphate <=> D-Ribulose 5-phosphate (R01056, EC 5.3.1.6). Catalysed by ribose 5-phosphate isomerase A: Pd630_LPD01863; ribose 5-phosphate isomerase B: Pd630_LPD05496.
6. D-Ribose 5-phosphate + D-Xylulose 5-phosphate <=> Sedoheptulose 7-phosphate + D-Glyceraldehyde 3-phosphate. Sedoheptulose 7-phosphate + D-Glyceraldehyde 3-phosphate <=> D-Ribose 5-phosphate + D-Xylulose 5-phosphate (R01641, EC 2.2.1.1). Catalysed by transketolase: Pd630_LPD00193, Pd630_LPD00194, Pd630_LPD03933, Pd630_LPD04898, Pd630_LPD04899, Pd630_LPD14029.
7. Sedoheptulose 7-phosphate + D-Glyceraldehyde 3-phosphate <=> D-Erythrose 4-phosphate + D-Fructose 6-phosphate (R08575, EC 2.2.1.2). Catalysed by transaldolase: Pd630_LPD03932, Pd630_LPD14028.
8. D-Erythrose 4-phosphate + D-Xylulose 5-phosphate <=> D-Fructose 6-phosphate + D-Glyceraldehyde 3-phosphate. D-Fructose 6-phosphate + D-Glyceraldehyde 3-phosphate <=> D-Erythrose 4-phosphate + D-Xylulose 5-phosphate (R01067, EC 2.2.1.1). Catalysed by transketolase: Pd630_LPD00193, Pd630_LPD00194, Pd630_LPD03933, Pd630_LPD04898, Pd630_LPD04899, Pd630_LPD14029.
9. D-Fructose 6-phosphate <=> alpha-D-Glucose 6-phosphate. alpha-D-Glucose 6-phosphate <=> D-Fructose 6-phosphate (R13199, EC 5.3.1.9). Catalysed by glucose-6-phosphate isomerase: Pd630_LPD02164.
10. alpha-D-Glucose 6-phosphate <=> beta-D-Glucose 6-phosphate (R02739, EC 5.3.1.9). Catalysed by glucose-6-phosphate isomerase: Pd630_LPD02164.

Reaction sequence 2:
1. Benzoate <=> (1R,6S)-1,6-Dihydroxycyclohexa-2,4-diene-1-carboxylate. Benzoate + NADH + H+ + Oxygen <=> (1R,6S)-1,6-Dihydroxycyclohexa-2,4-diene-1-carboxylate + NAD+ (R05621, EC 1.14.12.10). Catalysed by benzoate/toluate 1,2-dioxygenase subunit alpha: Pd630_LPD06580; benzoate/toluate 1,2-dioxygenase subunit beta: Pd630_LPD06581; benzoate/toluate 1,2-dioxygenase reductase component: Pd630_LPD06582.
2. (1R,6S)-1,6-Dihydroxycyclohexa-2,4-diene-1-carboxylate <=> Catechol. (1R,6S)-1,6-Dihydroxycyclohexa-2,4-diene-1-carboxylate + NAD+ <=> Catechol + NADH + CO2 + H+ (R00813, EC 1.3.1.25). Catalysed by dihydroxycyclohexadiene carboxylate dehydrogenase: Pd630_LPD06583.
3. New starting compound: Toluate <=> cis-1,2-Dihydroxy-4-methylcyclohexa-3,5-diene-1-carboxylate. Toluate + Oxygen + NADH + H+ <=> cis-1,2-Dihydroxy-4-methylcyclohexa-3,5-diene-1-carboxylate + NAD+ (R05290, EC 1.14.12.-). Catalysed by benzoate/toluate 1,2-dioxygenase subunit alpha: Pd630_LPD06580; benzoate/toluate 1,2-dioxygenase subunit beta: Pd630_LPD06581; benzoate/toluate 1,2-dioxygenase reductase component: Pd630_LPD06582.
4. cis-1,2-Dihydroxy-4-methylcyclohexa-3,5-diene-1-carboxylate <=> 4-Methylcatechol. cis-1,2-Dihydroxy-4-methylcyclohexa-3,5-diene-1-carboxylate + NAD+ <=> 4-Methylcatechol + CO2 + NADH + H+ (R05292, EC 1.3.1.67). Catalysed by dihydroxycyclohexadiene carboxylate dehydrogenase: Pd630_LPD06583.
5. New starting compound: o-Toluate <=> 1,2-Dihydroxy-6-methylcyclohexa-3,5-dienecarboxylate. o-Toluate + Oxygen + NADH + H+ <=> 1,2-Dihydroxy-6-methylcyclohexa-3,5-dienecarboxylate + NAD+ (R05428, EC 1.14.12.-). Catalysed by benzoate/toluate 1,2-dioxygenase subunit alpha: Pd630_LPD06580; benzoate/toluate 1,2-dioxygenase subunit beta: Pd630_LPD06581; benzoate/toluate 1,2-dioxygenase reductase component: Pd630_LPD06582.
6. 1,2-Dihydroxy-6-methylcyclohexa-3,5-dienecarboxylate <=> 2,3-Dihydroxytoluene. 1,2-Dihydroxy-6-methylcyclohexa-3,5-dienecarboxylate + NAD+ <=> 2,3-Dihydroxytoluene + NADH + CO2 + H+ (R05314, EC 1.3.1.68). Catalysed by dihydroxycyclohexadiene carboxylate dehydrogenase: Pd630_LPD06583.
7. New starting compound: m-Methylbenzoate <=> 1,6-Dihydroxy-5-methylcyclohexa-2,4-dienecarboxylate. m-Methylbenzoate + NADH + Oxygen + H+ <=> 1,6-Dihydroxy-5-methylcyclohexa-2,4-dienecarboxylate + NAD+ (R05665, EC 1.14.12.-). Catalysed by benzoate/toluate 1,2-dioxygenase subunit alpha: Pd630_LPD06580; benzoate/toluate 1,2-dioxygenase subunit beta: Pd630_LPD06581; benzoate/toluate 1,2-dioxygenase reductase component: Pd630_LPD06582.
8. 1,6-Dihydroxy-5-methylcyclohexa-2,4-dienecarboxylate <=> 2,3-Dihydroxytoluene. 1,6-Dihydroxy-5-methylcyclohexa-2,4-dienecarboxylate + NAD+ <=> 2,3-Dihydroxytoluene + CO2 + NADH + H+ (R05309, EC 1.3.1.-). Catalysed by dihydroxycyclohexadiene carboxylate dehydrogenase: Pd630_LPD06583.

Reaction sequence 3 (genes listed for only part of it):
1. trans-Cinnamate <=> cis-3-(3-Carboxyethenyl)-3,5-cyclohexadiene-1,2-diol. trans-Cinnamate + Oxygen + NADH + H+ <=> cis-3-(3-Carboxyethenyl)-3,5-cyclohexadiene-1,2-diol + NAD+ (R06783, EC 1.14.12.19). Catalysed by 3-phenylpropionate/trans-cinnamate dioxygenase ferredoxin reductase component: Pd630_LPD00822, Pd630_LPD05499, Pd630_LPD05971, Pd630_LPD06762, Pd630_LPD06952, Pd630_LPD07732; 3-phenylpropionate/trans-cinnamate dioxygenase ferredoxin component: Pd630_LPD00824, Pd630_LPD05970.
2. cis-3-(3-Carboxyethenyl)-3,5-cyclohexadiene-1,2-diol <=> trans-2,3-Dihydroxycinnamate. Reaction R06785. No gene is listed for this step.
3. From the substrate of step 1: trans-Cinnamate => trans-3-Hydroxycinnamate. Reaction R06781. No gene is listed for this step.
4. trans-3-Hydroxycinnamate <=> trans-2,3-Dihydroxycinnamate. trans-3-Hydroxycinnamate + Oxygen + NADH + H+ <=> trans-2,3-Dihydroxycinnamate + H2O + NAD+ (R06787, EC 1.14.13.127). Catalysed by 3-(3-hydroxy-phenyl)propionate hydroxylase: Pd630_LPD00132, Pd630_LPD06016, Pd630_LPD07937.
5. trans-2,3-Dihydroxycinnamate <=> 2-Hydroxy-6-ketononatrienedioate. trans-2,3-Dihydroxycinnamate + Oxygen <=> 2-Hydroxy-6-ketononatrienedioate (R06788, EC 1.13.11.16). Catalysed by 2,3-dihydroxyphenylpropionate 1,2-dioxygenase: Pd630_LPD12024, Pd630_LPD12044.
6. 2-Hydroxy-6-ketononatrienedioate <=> 2-Hydroxy-2,4-pentadienoate. 2-Hydroxy-6-ketononatrienedioate + H2O <=> 2-Hydroxy-2,4-pentadienoate + Fumarate (R06789, EC 3.7.1.14). Catalysed by 2-hydroxy-6-oxonona-2,4-dienedioate hydrolase: Pd630_LPD12040, Pd630_LPD12045.
7. 2-Hydroxy-2,4-pentadienoate <=> 4-Hydroxy-2-oxopentanoate. 2-Hydroxy-2,4-pentadienoate + H2O <=> 4-Hydroxy-2-oxopentanoate (R02601, EC 4.2.1.80). Catalysed by 2-keto-4-pentenoate hydratase: Pd630_LPD00984, Pd630_LPD02418, Pd630_LPD07656, Pd630_LPD12051.
8. 4-Hydroxy-2-oxopentanoate <=> Acetaldehyde. Acetaldehyde + Pyruvate <=> 4-Hydroxy-2-oxopentanoate (R00750, EC 4.1.3.39). Catalysed by 4-hydroxy 2-oxovalerate aldolase: Pd630_LPD00986, Pd630_LPD02420, Pd630_LPD12053.
9. Acetaldehyde <=> Acetyl-CoA. Acetaldehyde + CoA + NAD+ <=> Acetyl-CoA + NADH + H+ (R00228, EC 1.2.1.10). Catalysed by acetaldehyde dehydrogenase: Pd630_LPD00985, Pd630_LPD02419, Pd630_LPD12052.

Reaction sequence 4 (genes listed for only part of it):
1. Oxaloacetate + Propanoyl-CoA <=> 2-Methylcitrate. 2-Methylcitrate + CoA <=> Propanoyl-CoA + Oxaloacetate + H2O (R00931, EC 2.3.3.5). Catalysed by 2-methylcitrate synthase: Pd630_LPD05750.
2. 2-Methylcitrate <=> 2-Methyl-trans-aconitate. Reaction R11263. No gene is listed for this step.
3. 2-Methyl-trans-aconitate <=> (Z)-But-2-ene-1,2,3-tricarboxylate. Reaction R11264. No gene is listed for this step.
* Alternative to steps 2-3: 2-Methylcitrate <=> (Z)-But-2-ene-1,2,3-tricarboxylate. 2-Methylcitrate <=> (Z)-But-2-ene-1,2,3-tricarboxylate + H2O (R04424, EC 4.2.1.79). Catalysed by 2-methylcitrate dehydratase: Pd630_LPD05752.
4. (Z)-But-2-ene-1,2,3-tricarboxylate <=> (2S,3R)-3-Hydroxybutane-1,2,3-tricarboxylate. (2S,3R)-3-Hydroxybutane-1,2,3-tricarboxylate <=> (Z)-But-2-ene-1,2,3-tricarboxylate + H2O (R04425, EC 4.2.1.99). Catalysed by aconitate hydratase A / 2-methylisocitrate dehydratase: Pd630_LPD03957, Pd630_LPD06597.
5. (2S,3R)-3-Hydroxybutane-1,2,3-tricarboxylate <=> Succinate. (2S,3R)-3-Hydroxybutane-1,2,3-tricarboxylate <=> Pyruvate + Succinate (R00409, EC 4.1.3.30). Catalysed by isocitrate/methylisocitrate lyase: Pd630_LPD06301; methylisocitrate lyase: Pd630_LPD05751.
6. Succinate <=> Fumarate. Quinone + Succinate <=> Hydroquinone + Fumarate (R02164, EC 1.3.5.1). Catalysed by succinate dehydrogenase flavoprotein subunit: Pd630_LPD02897, Pd630_LPD05143; succinate dehydrogenase iron-sulfur subunit: Pd630_LPD02896, Pd630_LPD05142; succinate dehydrogenase cytochrome b subunit: Pd630_LPD02899; succinate dehydrogenase membrane anchor subunit: Pd630_LPD02898.
7. Fumarate <=> (S)-Malate. (S)-Malate <=> Fumarate + H2O (R01082, EC 4.2.1.2). Catalysed by fumarate hydratase, class I: Pd630_LPD02529; fumarate hydratase, class II: Pd630_LPD02491.
8. (S)-Malate <=> Oxaloacetate. (S)-Malate + NAD+ <=> Oxaloacetate + NADH + H+ (R00342, EC 1.1.1.37). Catalysed by malate dehydrogenase: Pd630_LPD02895. Alternatively: (S)-Malate + Quinone <=> Oxaloacetate + Hydroquinone (R00361, EC 1.1.5.4). Catalysed by malate dehydrogenase (quinone): Pd630_LPD03271.

Reaction sequence 5:
1. L-Aspartate <=> 4-Phospho-L-aspartate. ATP + L-Aspartate <=> ADP + 4-Phospho-L-aspartate (R00480, EC 2.7.2.4). Catalysed by aspartate kinase: Pd630_LPD00737.
2. 4-Phospho-L-aspartate <=> L-Aspartate 4-semialdehyde. L-Aspartate 4-semialdehyde + Orthophosphate + NADP+ <=> 4-Phospho-L-aspartate + NADPH + H+ (R02291, EC 1.2.1.11). Catalysed by aspartate-semialdehyde dehydrogenase: Pd630_LPD00738.
3. L-Aspartate 4-semialdehyde <=> L-2,4-Diaminobutanoate. L-Glutamate + L-Aspartate 4-semialdehyde <=> 2-Oxoglutarate + L-2,4-Diaminobutanoate (R06977, EC 2.6.1.76). Catalysed by diaminobutyrate-2-oxoglutarate transaminase: Pd630_LPD05410.
4. L-2,4-Diaminobutanoate <=> N(gamma)-Acetyldiaminobutyrate. L-2,4-Diaminobutanoate + Acetyl-CoA <=> N(gamma)-Acetyldiaminobutyrate + CoA (R06978, EC 2.3.1.178). Catalysed by L-2,4-diaminobutyric acid acetyltransferase: Pd630_LPD05409.
5. N(gamma)-Acetyldiaminobutyrate <=> Ectoine. N(gamma)-Acetyldiaminobutyrate <=> H2O + Ectoine (R06979, EC 4.2.1.108). Catalysed by L-ectoine synthase: Pd630_LPD05411.

Reaction sequence 6:
1. Sulfate <=> Adenylyl sulfate. ATP + Sulfate <=> Diphosphate + Adenylyl sulfate (R00529, EC 2.7.7.4). Catalysed by bifunctional enzyme CysN/CysC: Pd630_LPD05368, Pd630_LPD05650; sulfate adenylyltransferase subunit 1: Pd630_LPD05356; sulfate adenylyltransferase subunit 2: Pd630_LPD05355, Pd630_LPD05367, Pd630_LPD05651.
2. Adenylyl sulfate <=> 3'-Phosphoadenylyl sulfate. ATP + Adenylyl sulfate <=> ADP + 3'-Phosphoadenylyl sulfate (R00509, EC 2.7.1.25). Catalysed by bifunctional enzyme CysN/CysC: Pd630_LPD05368, Pd630_LPD05650.
3. 3'-Phosphoadenylyl sulfate <=> Sulfite. Thioredoxin + 3'-Phosphoadenylyl sulfate <=> Thioredoxin disulfide + Sulfite + Adenosine 3',5'-bisphosphate (R02021, EC 1.8.4.8). Catalysed by phosphoadenosine phosphosulfate reductase: Pd630_LPD05354.
4. Sulfite <=> Hydrogen sulfide. Hydrogen sulfide + 3 NADP+ + 3 H2O <=> Sulfite + 3 NADPH + 3 H+ (R00858, EC 1.8.1.2). Catalysed by sulfite reductase (NADPH) flavoprotein alpha-component: Pd630_LPD05957, Pd630_LPD08031. Alternatively: Hydrogen sulfide + 6 Oxidized ferredoxin + 3 H2O <=> Sulfite + 6 Reduced ferredoxin + 6 H+ (R00859, EC 1.8.7.1). Catalysed by sulfite reductase (ferredoxin): Pd630_LPD04411, Pd630_LPD05353.

Reaction sequence 7 (genes listed for only part of it):
1. Nicotine <=> (S)-6-Hydroxynicotine. Nicotine + Acceptor + H2O <=> (S)-6-Hydroxynicotine + Reduced acceptor (R02860, EC 1.5.99.4). Catalysed by nicotine dehydrogenase subunit A: Pd630_LPD07483; nicotine dehydrogenase subunit B: Pd630_LPD07482; nicotine dehydrogenase subunit C: Pd630_LPD07481.
2. (S)-6-Hydroxynicotine <=> 5-(6-Hydroxypyridin-3-yl)-1-methyl-3,4-dihydro-2H-pyrrol-1-ium. (S)-6-Hydroxynicotine + Oxygen <=> 5-(6-Hydroxypyridin-3-yl)-1-methyl-3,4-dihydro-2H-pyrrol-1-ium + Hydrogen peroxide (R13642). Catalysed by (S)-6-hydroxynicotine oxidase: Pd630_LPD07478.
3. New starting compound: (R)-Nicotine <=> (R)-6-Hydroxynicotine. (R)-Nicotine + Acceptor + H2O <=> (R)-6-Hydroxynicotine + Reduced acceptor (R07946, EC 1.5.99.4). Catalysed by nicotine dehydrogenase subunit A: Pd630_LPD07483; nicotine dehydrogenase subunit B: Pd630_LPD07482; nicotine dehydrogenase subunit C: Pd630_LPD07481.
4. (R)-6-Hydroxynicotine <=> 5-(6-Hydroxypyridin-3-yl)-1-methyl-3,4-dihydro-2H-pyrrol-1-ium. Reaction R13644. No gene is listed for this step.
5. 5-(6-Hydroxypyridin-3-yl)-1-methyl-3,4-dihydro-2H-pyrrol-1-ium => 6-Hydroxypseudooxynicotine. 5-(6-Hydroxypyridin-3-yl)-1-methyl-3,4-dihydro-2H-pyrrol-1-ium + H2O <=> 6-Hydroxypseudooxynicotine (R13643). Non-enzymatic.
6. 6-Hydroxypseudooxynicotine <=> 2,6-Dihydroxypseudooxynicotine. 6-Hydroxypseudooxynicotine + Acceptor + H2O <=> 2,6-Dihydroxypseudooxynicotine + Reduced acceptor (R07514, EC 1.5.99.14). Catalysed by 6-hydroxypseudooxynicotine dehydrogenase subunit alpha: Pd630_LPD07476; 6-hydroxypseudooxynicotine dehydrogenase subunit beta: Pd630_LPD07477; 6-hydroxypseudooxynicotine dehydrogenase subunit gamma: Pd630_LPD07471.
7. 2,6-Dihydroxypseudooxynicotine <=> 2,6-Dihydroxypyridine + 4-Methylaminobutyrate. 2,6-Dihydroxypseudooxynicotine + H2O <=> 2,6-Dihydroxypyridine + 4-Methylaminobutyrate (R07515, EC 3.7.1.19). Catalysed by 2,6-dihydroxypseudooxynicotine hydrolase: Pd630_LPD07472.
8. 4-Methylaminobutyrate <=> Succinate semialdehyde. Reaction R10101. No gene is listed for this step.

Reaction sequence 8:
1. D-Ribulose 5-phosphate + Formaldehyde <=> D-arabino-Hex-3-ulose 6-phosphate (R05338, EC 4.1.2.43). Catalysed by 3-hexulose-6-phosphate synthase: Pd630_LPD04589.
2. D-arabino-Hex-3-ulose 6-phosphate <=> D-Fructose 6-phosphate (R05339, EC 5.3.1.27). Catalysed by 6-phospho-3-hexuloisomerase: Pd630_LPD04588.
3. D-Fructose 6-phosphate <=> D-Fructose 1,6-bisphosphate. ATP + D-Fructose 6-phosphate <=> ADP + D-Fructose 1,6-bisphosphate (R00756, EC 2.7.1.11). Catalysed by ATP-dependent phosphofructokinase / diphosphate-dependent phosphofructokinase: Pd630_LPD03144.
4. D-Fructose 1,6-bisphosphate <=> D-Glyceraldehyde 3-phosphate. D-Fructose 1,6-bisphosphate <=> Glycerone phosphate + D-Glyceraldehyde 3-phosphate (R01068, EC 4.1.2.13). Catalysed by fructose-bisphosphate aldolase, class II: Pd630_LPD01893, Pd630_LPD02120.

Reaction sequence 9:
1. beta-D-Glucose 6-phosphate <=> D-Glucono-1,5-lactone 6-phosphate. Reaction R02736 (Pd630_LPD02242, Pd630_LPD03931, Pd630_LPD04597, Pd630_LPD06564), as in step 1 of reaction sequence 1.
2. D-Glucono-1,5-lactone 6-phosphate <=> 6-Phospho-D-gluconate. Reaction R02035 (Pd630_LPD03929), as in step 2 of reaction sequence 1.
3. 6-Phospho-D-gluconate <=> 2-Dehydro-3-deoxy-6-phospho-D-gluconate. 6-Phospho-D-gluconate <=> 2-Dehydro-3-deoxy-6-phospho-D-gluconate + H2O (R02036, EC 4.2.1.12). Catalysed by phosphogluconate dehydratase: Pd630_LPD06563.
4. 2-Dehydro-3-deoxy-6-phospho-D-gluconate <=> D-Glyceraldehyde 3-phosphate + Pyruvate (R05605, EC 4.1.2.14). Catalysed by 2-dehydro-3-deoxyphosphogluconate aldolase / (4S)-4-hydroxy-2-oxoglutarate aldolase: Pd630_LPD06562, Pd630_LPD06691, Pd630_LPD06882.

Reaction sequence 10:
1. Catechol <=> cis,cis-Muconate. Catechol + Oxygen <=> cis,cis-Muconate (R00817, EC 1.13.11.1). Catalysed by catechol 1,2-dioxygenase: Pd630_LPD06568, Pd630_LPD06742.
2. cis,cis-Muconate <=> (S)-5-Oxo-2,5-dihydrofuran-2-acetate (R06989, EC 5.5.1.1). Catalysed by muconate cycloisomerase: Pd630_LPD06567.
3. (S)-5-Oxo-2,5-dihydrofuran-2-acetate <=> 2-Oxo-2,3-dihydrofuran-5-acetate (R06990, EC 5.3.3.4). Catalysed by muconolactone D-isomerase: Pd630_LPD06566.
4. 2-Oxo-2,3-dihydrofuran-5-acetate <=> 3-Oxoadipate. 2-Oxo-2,3-dihydrofuran-5-acetate + H2O <=> 3-Oxoadipate (R02991, EC 3.1.1.24). Catalysed by 3-oxoadipate enol-lactonase / 4-carboxymuconolactone decarboxylase: Pd630_LPD05453.

Reaction sequence 11:
1. Toluene <=> Benzyl alcohol. Benzyl alcohol + 2 Oxidized ferredoxin + H2O <=> Toluene + Oxygen + 2 Reduced ferredoxin + 2 H+ (R02550, EC 1.14.13.-). Catalysed by toluene monooxygenase system protein B: Pd630_LPD03571; toluene monooxygenase system ferredoxin subunit: Pd630_LPD03570; toluene monooxygenase system protein E: Pd630_LPD03568; toluene monooxygenase electron transfer component: Pd630_LPD03567.
2. Benzyl alcohol <=> Benzaldehyde. Benzyl alcohol + NAD+ <=> Benzaldehyde + NADH + H+ (R01763, EC 1.1.1.90). Catalysed by aryl-alcohol dehydrogenase: Pd630_LPD01382, Pd630_LPD06953, Pd630_LPD07543.
3. Benzaldehyde <=> Benzoate. Benzaldehyde + NAD+ + H2O <=> Benzoate + NADH + H+ (R01419, EC 1.2.1.28). Catalysed by benzaldehyde dehydrogenase (NAD): Pd630_LPD06893.

Reaction sequence 12:
1. Acetyl-CoA <=> Acetyl phosphate. Acetyl-CoA + Orthophosphate <=> CoA + Acetyl phosphate (R00230, EC 2.3.1.8). Catalysed by phosphate acetyltransferase: Pd630_LPD06379.
2. Acetyl phosphate <=> Acetate. ATP + Acetate <=> ADP + Acetyl phosphate (R00315, EC 2.7.2.1). Catalysed by acetate kinase: Pd630_LPD06378.

Reaction sequence 13 (genes listed for only part of it):
1. Acetyl-CoA <=> Pyruvate. 2 Reduced ferredoxin + Acetyl-CoA + CO2 + 2 H+ <=> 2 Oxidized ferredoxin + Pyruvate + CoA (R01196, EC 1.2.7.11). Catalysed by 2-oxoglutarate/2-oxoacid ferredoxin oxidoreductase subunit alpha: Pd630_LPD06586; 2-oxoglutarate/2-oxoacid ferredoxin oxidoreductase subunit beta: Pd630_LPD06585.
2. Pyruvate <=> Phosphoenolpyruvate. ATP + Pyruvate + H2O <=> AMP + Phosphoenolpyruvate + Orthophosphate (R00199, EC 2.7.9.2). Catalysed by pyruvate, water dikinase: Pd630_LPD02425.
3. Phosphoenolpyruvate <=> Oxaloacetate. Orthophosphate + Oxaloacetate <=> H2O + Phosphoenolpyruvate + CO2 (R00345, EC 4.1.1.31). Catalysed by phosphoenolpyruvate carboxylase: Pd630_LPD03928, Pd630_LPD14015.
* Alternative to steps 2-3: Pyruvate <=> Oxaloacetate. ATP + Pyruvate + HCO3- <=> ADP + Orthophosphate + Oxaloacetate (R00344, EC 6.4.1.1). Catalysed by pyruvate carboxylase: Pd630_LPD03187.
4. Oxaloacetate <=> (S)-Malate. Reaction R00342 (Pd630_LPD02895), as in step 8 of reaction sequence 4.
5. (S)-Malate <=> Fumarate. Reaction R01082 (Pd630_LPD02529, Pd630_LPD02491), as in step 7 of reaction sequence 4.
6. Fumarate <=> Succinate. Reaction R02164 (Pd630_LPD02897, Pd630_LPD05143, Pd630_LPD02896, Pd630_LPD05142, Pd630_LPD02899, Pd630_LPD02898), as in step 6 of reaction sequence 4.
7. Succinate <=> Succinyl-CoA. ATP + Succinate + CoA <=> ADP + Orthophosphate + Succinyl-CoA (R00405, EC 6.2.1.5). Catalysed by succinyl-CoA synthetase alpha subunit: Pd630_LPD02173; succinyl-CoA synthetase beta subunit: Pd630_LPD02172.
8. Succinyl-CoA <=> 2-Oxoglutarate. 2 Reduced ferredoxin + Succinyl-CoA + CO2 + 2 H+ <=> 2 Oxidized ferredoxin + 2-Oxoglutarate + CoA (R01197, EC 1.2.7.11, 1.2.7.3). Catalysed by 2-oxoglutarate/2-oxoacid ferredoxin oxidoreductase subunit alpha: Pd630_LPD06586; 2-oxoglutarate/2-oxoacid ferredoxin oxidoreductase subunit beta: Pd630_LPD06585.
9. 2-Oxoglutarate <=> Isocitrate. Isocitrate + NADP+ <=> 2-Oxoglutarate + CO2 + NADPH + H+ (R00267, EC 1.1.1.42). Catalysed by isocitrate dehydrogenase: Pd630_LPD02889, Pd630_LPD04838.
10. Isocitrate <=> cis-Aconitate. Isocitrate <=> cis-Aconitate + H2O (R01900, EC 4.2.1.3). Catalysed by aconitate hydratase: Pd630_LPD03957, Pd630_LPD06597.
11. cis-Aconitate <=> Citrate. Citrate <=> cis-Aconitate + H2O (R01325, EC 4.2.1.3). Catalysed by aconitate hydratase: Pd630_LPD03957, Pd630_LPD06597.
12. Citrate <=> (3S)-Citryl-CoA. Reaction R01322. No gene is listed for this step.
13. (3S)-Citryl-CoA <=> Oxaloacetate + Acetyl-CoA. Reaction R00354. No gene is listed for this step.

Reaction sequence 14 (genes listed for only part of it):
1. Acetyl-CoA <=> Pyruvate. Reaction R01196 (Pd630_LPD06586, Pd630_LPD06585), as in step 1 of reaction sequence 13.
2. Pyruvate <=> Phosphoenolpyruvate. Reaction R00199 (Pd630_LPD02425), as in step 2 of reaction sequence 13.
3. Phosphoenolpyruvate <=> Oxaloacetate. Reaction R00345 (Pd630_LPD03928, Pd630_LPD14015), as in step 3 of reaction sequence 13.
4. Oxaloacetate <=> (S)-Malate. Reaction R00342 (Pd630_LPD02895), as in step 8 of reaction sequence 4.
5. (S)-Malate <=> Fumarate. Reaction R01082 (Pd630_LPD02529, Pd630_LPD02491), as in step 7 of reaction sequence 4.
6. Fumarate <=> Succinate. Reaction R02164 (Pd630_LPD02897, Pd630_LPD05143, Pd630_LPD02896, Pd630_LPD05142, Pd630_LPD02899, Pd630_LPD02898), as in step 6 of reaction sequence 4.
7. Succinate <=> Succinyl-CoA. Reaction R00405 (Pd630_LPD02173, Pd630_LPD02172), as in step 7 of reaction sequence 13.
8. Succinyl-CoA <=> Succinate semialdehyde. Reaction R09280. No gene is listed for this step.
9. Succinate semialdehyde <=> 4-Hydroxybutanoic acid. Reaction R09281. No gene is listed for this step.
10. 4-Hydroxybutanoic acid <=> 4-Hydroxybutyryl-CoA. Reaction R09279. No gene is listed for this step.
11. 4-Hydroxybutyryl-CoA <=> Crotonoyl-CoA. 4-Hydroxybutyryl-CoA <=> Crotonoyl-CoA + H2O (R10782, EC 4.2.1.120). Catalysed by 4-hydroxybutyryl-CoA dehydratase / vinylacetyl-CoA-Delta-isomerase: Pd630_LPD17032.
12. Crotonoyl-CoA <=> (S)-3-Hydroxybutanoyl-CoA. (S)-3-Hydroxybutanoyl-CoA <=> Crotonoyl-CoA + H2O (R03026, EC 4.2.1.17). Catalysed by enoyl-CoA hydratase: Pd630_LPD00492, Pd630_LPD03118, Pd630_LPD03654, Pd630_LPD05674, Pd630_LPD17005; 3-hydroxyacyl-CoA dehydrogenase / enoyl-CoA hydratase / 3-hydroxybutyryl-CoA epimerase: Pd630_LPD00606, Pd630_LPD02756.
13. (S)-3-Hydroxybutanoyl-CoA <=> Acetoacetyl-CoA. (S)-3-Hydroxybutanoyl-CoA + NAD+ <=> Acetoacetyl-CoA + NADH + H+ (R01975, EC 1.1.1.35). Catalysed by 3-hydroxyacyl-CoA dehydrogenase / enoyl-CoA hydratase / 3-hydroxybutyryl-CoA epimerase: Pd630_LPD00606, Pd630_LPD02756; 3-hydroxyacyl-CoA dehydrogenase: Pd630_LPD04727.
14. Acetoacetyl-CoA <=> Acetyl-CoA. 2 Acetyl-CoA <=> CoA + Acetoacetyl-CoA (R00238, EC 2.3.1.16, 2.3.1.9). Catalysed by acetyl-CoA C-acetyltransferase: Pd630_LPD00243, Pd630_LPD00605, Pd630_LPD00692, Pd630_LPD01076, Pd630_LPD01184, Pd630_LPD01189, Pd630_LPD01724, Pd630_LPD01777, Pd630_LPD01906, Pd630_LPD02292, Pd630_LPD02440, Pd630_LPD02467, Pd630_LPD02755, Pd630_LPD03584, Pd630_LPD04346, Pd630_LPD04501, Pd630_LPD04796, Pd630_LPD05455, Pd630_LPD05582, Pd630_LPD05762, Pd630_LPD06041, Pd630_LPD06744, Pd630_LPD07266, Pd630_LPD07268, Pd630_LPD07367, Pd630_LPD07706, Pd630_LPD07839, Pd630_LPD13043, Pd630_LPD16138; acetyl-CoA acyltransferase: Pd630_LPD01076, Pd630_LPD01184, Pd630_LPD02440, Pd630_LPD07367, Pd630_LPD00340, Pd630_LPD00714, Pd630_LPD00721, Pd630_LPD01580, Pd630_LPD02129, Pd630_LPD03478, Pd630_LPD04769, Pd630_LPD06480, Pd630_LPD06935, Pd630_LPD09186.

Reaction sequence 15 (genes listed for only part of it):
1. CO2 + D-Ribulose 1,5-bisphosphate <=> 3-Phospho-D-glycerate. Reaction R00024. No gene is listed for this step.
2. 3-Phospho-D-glycerate <=> 3-Phospho-D-glyceroyl phosphate. ATP + 3-Phospho-D-glycerate <=> ADP + 3-Phospho-D-glyceroyl phosphate (R01512, EC 2.7.2.3). Catalysed by phosphoglycerate kinase: Pd630_LPD03925.
3. 3-Phospho-D-glyceroyl phosphate <=> D-Glyceraldehyde 3-phosphate. D-Glyceraldehyde 3-phosphate + Orthophosphate + NAD+ <=> 3-Phospho-D-glyceroyl phosphate + NADH + H+ (R01061, EC 1.2.1.12). Catalysed by glyceraldehyde 3-phosphate dehydrogenase (phosphorylating): Pd630_LPD03924, Pd630_LPD07774.
4. D-Glyceraldehyde 3-phosphate <=> Glycerone phosphate (R01015, EC 5.3.1.1). Catalysed by triosephosphate isomerase (TIM): Pd630_LPD03926.
5. D-Glyceraldehyde 3-phosphate + Glycerone phosphate <=> D-Fructose 1,6-bisphosphate. Reaction R01068 (Pd630_LPD01893, Pd630_LPD02120), as in step 4 of reaction sequence 8.
6. D-Fructose 1,6-bisphosphate <=> D-Fructose 6-phosphate. D-Fructose 1,6-bisphosphate + H2O <=> D-Fructose 6-phosphate + Orthophosphate (R00762, EC 3.1.3.11). Catalysed by fructose-1,6-bisphosphatase II: Pd630_LPD02492.
7. D-Fructose 6-phosphate + D-Glyceraldehyde 3-phosphate <=> D-Erythrose 4-phosphate + D-Xylulose 5-phosphate. Reaction R01067 (Pd630_LPD00193, Pd630_LPD00194, Pd630_LPD03933, Pd630_LPD04898, Pd630_LPD04899, Pd630_LPD14029), as in step 8 of reaction sequence 1.
8. D-Erythrose 4-phosphate + Glycerone phosphate <=> Sedoheptulose 1,7-bisphosphate. Sedoheptulose 1,7-bisphosphate <=> Glycerone phosphate + D-Erythrose 4-phosphate (R01829, EC 4.1.2.13). Catalysed by fructose-bisphosphate aldolase, class II: Pd630_LPD01893, Pd630_LPD02120.
9. From the product of step 7: D-Erythrose 4-phosphate + D-Fructose 6-phosphate <=> Sedoheptulose 7-phosphate + D-Glyceraldehyde 3-phosphate. Reaction R08575 (Pd630_LPD03932, Pd630_LPD14028), as in step 7 of reaction sequence 1.
10. From the product of step 8: Sedoheptulose 1,7-bisphosphate <=> Sedoheptulose 7-phosphate. Reaction R01845. No gene is listed for this step.
11. Sedoheptulose 7-phosphate + D-Glyceraldehyde 3-phosphate <=> D-Ribose 5-phosphate + D-Xylulose 5-phosphate. Reaction R01641 (Pd630_LPD00193, Pd630_LPD00194, Pd630_LPD03933, Pd630_LPD04898, Pd630_LPD04899, Pd630_LPD14029), as in step 6 of reaction sequence 1.
12. D-Ribose 5-phosphate <=> D-Ribulose 5-phosphate. Reaction R01056 (Pd630_LPD01863, Pd630_LPD05496), as in step 5 of reaction sequence 1.
13. From the product of step 11: D-Xylulose 5-phosphate <=> D-Ribulose 5-phosphate. Reaction R01529 (Pd630_LPD03914), as in step 4 of reaction sequence 1.
14. D-Ribulose 5-phosphate <=> D-Ribulose 1,5-bisphosphate. Reaction R01523. No gene is listed for this step.

Reaction sequence 16 (genes listed for only part of it):
1. Phenylacetic acid <=> Phenylacetyl-CoA. Reaction R02539. No gene is listed for this step.
2. Phenylacetyl-CoA <=> 2-(1,2-Epoxy-1,2-dihydrophenyl)acetyl-CoA. Phenylacetyl-CoA + Oxygen + NADPH + H+ <=> 2-(1,2-Epoxy-1,2-dihydrophenyl)acetyl-CoA + H2O + NADP+ (R09838, EC 1.14.13.149). Catalysed by ring-1,2-phenylacetyl-CoA epoxidase subunit PaaA: Pd630_LPD07021; ring-1,2-phenylacetyl-CoA epoxidase subunit PaaB: Pd630_LPD07020; ring-1,2-phenylacetyl-CoA epoxidase subunit PaaC: Pd630_LPD07019; ring-1,2-phenylacetyl-CoA epoxidase subunit PaaD: Pd630_LPD07018; ring-1,2-phenylacetyl-CoA epoxidase subunit PaaE: Pd630_LPD07017.
3. 2-(1,2-Epoxy-1,2-dihydrophenyl)acetyl-CoA <=> 2-Oxepin-2(3H)-ylideneacetyl-CoA (R09837, EC 5.3.3.18). Catalysed by 2-(1,2-epoxy-1,2-dihydrophenyl)acetyl-CoA isomerase: Pd630_LPD03183, Pd630_LPD07022, Pd630_LPD16137.
4. 2-Oxepin-2(3H)-ylideneacetyl-CoA <=> 3-Oxo-5,6-dehydrosuberyl-CoA semialdehyde. 2-Oxepin-2(3H)-ylideneacetyl-CoA + H2O <=> 3-Oxo-5,6-dehydrosuberyl-CoA semialdehyde (R09836, EC 3.3.2.12). Catalysed by oxepin-CoA hydrolase / 3-oxo-5,6-dehydrosuberyl-CoA semialdehyde dehydrogenase: Pd630_LPD07026.
5. 3-Oxo-5,6-dehydrosuberyl-CoA semialdehyde <=> 3-Oxo-5,6-dehydrosuberyl-CoA. 3-Oxo-5,6-dehydrosuberyl-CoA semialdehyde + NADP+ + H2O <=> 3-Oxo-5,6-dehydrosuberyl-CoA + NADPH + H+ (R09820, EC 1.2.1.91). Catalysed by oxepin-CoA hydrolase / 3-oxo-5,6-dehydrosuberyl-CoA semialdehyde dehydrogenase: Pd630_LPD07026.
6. 3-Oxo-5,6-dehydrosuberyl-CoA <=> 5-Carboxy-2-pentenoyl-CoA. 3-Oxo-5,6-dehydrosuberyl-CoA + CoA <=> 5-Carboxy-2-pentenoyl-CoA + Acetyl-CoA (R09839, EC 2.3.1.223). Catalysed by 2-(1,2-epoxy-1,2-dihydrophenyl)acetyl-CoA isomerase: Pd630_LPD03183, Pd630_LPD07022, Pd630_LPD16137.
7. 5-Carboxy-2-pentenoyl-CoA <=> (3S)-3-Hydroxyadipyl-CoA. 5-Carboxy-2-pentenoyl-CoA + H2O <=> (3S)-3-Hydroxyadipyl-CoA (R06942, EC 4.2.1.17). Catalysed by enoyl-CoA hydratase: Pd630_LPD00492, Pd630_LPD03118, Pd630_LPD03654, Pd630_LPD05674, Pd630_LPD17005; 3-hydroxyacyl-CoA dehydrogenase / enoyl-CoA hydratase / 3-hydroxybutyryl-CoA epimerase: Pd630_LPD00606, Pd630_LPD02756.
8. (3S)-3-Hydroxyadipyl-CoA <=> 3-Oxoadipyl-CoA. (3S)-3-Hydroxyadipyl-CoA + NAD+ <=> 3-Oxoadipyl-CoA + NADH + H+ (R06941, EC 1.1.1.157, 1.1.1.35). Catalysed by 3-hydroxybutyryl-CoA dehydrogenase: Pd630_LPD01617, Pd630_LPD01928, Pd630_LPD03673, Pd630_LPD04482, Pd630_LPD06300, Pd630_LPD06390, Pd630_LPD07023, Pd630_LPD15003; 3-hydroxyacyl-CoA dehydrogenase / enoyl-CoA hydratase / 3-hydroxybutyryl-CoA epimerase: Pd630_LPD00606, Pd630_LPD02756.
9. 3-Oxoadipyl-CoA <=> Succinyl-CoA. Succinyl-CoA + Acetyl-CoA <=> CoA + 3-Oxoadipyl-CoA (R00829, EC 2.3.1.16). Catalysed by acetyl-CoA acyltransferase: Pd630_LPD01076, Pd630_LPD01184, Pd630_LPD02440, Pd630_LPD07367, Pd630_LPD00340, Pd630_LPD00714, Pd630_LPD00721, Pd630_LPD01580, Pd630_LPD02129, Pd630_LPD03478, Pd630_LPD04769, Pd630_LPD06480, Pd630_LPD06935, Pd630_LPD09186.

Reaction sequence 17:
1. L-Lysine <=> 5-Aminopentanamide. L-Lysine + Oxygen <=> 5-Aminopentanamide + CO2 + H2O (R00449, EC 1.13.12.2). Catalysed by lysine 2-monooxygenase: Pd630_LPD07918.
2. 5-Aminopentanamide <=> 5-Aminopentanoate. 5-Aminopentanamide + H2O <=> 5-Aminopentanoate + Ammonia (R02273, EC 3.5.1.30). Catalysed by 5-aminopentanamidase: Pd630_LPD07917.

The pathway described above: Microbial metabolism in diverse environments - Rhodococcus opacus PD630
KEGG pathway roa01120
Class: Pathway map
